Secondary Metabolites: Trehalose Biosynthesis and Metabolism (SMP0443359)

Organism: Escherichia coli (strain ATCC 55124 / KO11)
Category: Metabolite Pathway / Metabolic
Propagated by homology from SMP0000984

Summary
Threhalose biosynthesis begins with an Alpha-D-glucose-1-phosphate interacting with an ATP through a glucose-1-phosphate adenylyltransferase resulting in the release of a pyrophosphate and an ADP-glucose. The latter compound interacts in a reversible reaction with an amylose through a glycogen synthase resulting in the release of an ADP and an amylose. Amylose then interacts in a reversible reaction with 1,4-α-glucan branching enzyme resulting in a glycogen Glycogen can also be produced by a reversible reaction with Amylose through a maltodextrin phosphorylase, releasing a phosphate and a glycogen. Glycogen is then transformed into trehalose through a glycogen debranching enzyme. Alpha Alpha Trehalose can be degraded by reacting with with a water molecule through a cytoplasmic trehalase resulting in the release of a Beta-D-glucose and an Alpha-D-glucose.phosphorylated resulting in a Beta-D-glucose 6-phosphate. This compound is phosphorylated and can then join glycolysis Alpha Alpha Trehalose can be degraded in the periplasmic space by reacting with with a water molecule through a periplasmic trehalase resulting in the release of a Beta-D-glucose and an Alpha-D-glucose. The beta-D-glucose can be transported into the cytosol through a PTS permease where it is phosphorylated resulting in a Beta-D-glucose 6-phosphate. This compound can then join glycolysis